Pathway: Biosynthesis of various antibiotics - Paraburkholderia sp. 22B1P
KEGG pathway pazz00998
Organism: Paraburkholderia sp. 22B1P (Prokaryotes > Bacteria > Betaproteobacteria > Paraburkholderia)
Projected from a reference pathway through KEGG orthologs, so not all of it need apply to this organism.
Only part of this genome's gene assignments is listed here.
Class: Metabolism > Biosynthesis of other secondary metabolites

Reactions:
- Anthraniloyl-CoA => 2-Methylquinolin-4-ol. Anthraniloyl-CoA + 2 Malonyl-CoA <=> 2-Methylquinolin-4-ol + 3 CO2 + 3 CoA (R12049, EC 2.3.1.-). Catalysed by acyl carrier protein: acpP (PBP221_08970).
- Phosphoenolpyruvate <=> 3-Phosphonopyruvate (R00661, EC 5.4.2.9). Catalysed by phosphoenolpyruvate phosphomutase: aepX (PBP221_52670).
- 3-Phosphonopyruvate => Phosphonoacetaldehyde. 3-Phosphonopyruvate <=> Phosphonoacetaldehyde + CO2 (R04053, EC 4.1.1.82). Catalysed by phosphonopyruvate decarboxylase: aepY (PBP221_52660).
